Glycolysis / Gluconeogenesis in Homo sapiens
Subsystem of blankName (saracardoso/Metabolic_Models), a genome-scale metabolic model of Homo sapiens. It holds 40 reactions and 81 genes.

1. MAR03905, EC 1.1.1.1, 1.1.1.71
   ethanol + NAD+ -> acetaldehyde + H+ + NADH  (cytosol)
   Genes: ADHFE1 or ADH6 or PTGR3 or ADH1A or ADH7 or ADH1B or ADH5 or ADH4 or ADH1C
   Evidence: PMID 10868354, 12491384, 12818203, 14674758, 15289102, 15299346, 15327949, 15682493, 15713978 Closed in the default model.

2. MAR04283, EC 1.2.1.5
   acetaldehyde + H2O + NADP+ -> acetate + 2 H+ + NADPH  (cytosol)
   Genes: ALDH3B1 or ALDH3A1 or ALDH3B2 or ALDH1A3
   Evidence: PMID 16411662, 2060039, 7779080, 8155713, 8605195, 9228057 Closed in the default model.

3. MAR04097, EC 6.2.1.1
   acetate + ATP + CoA -> acetyl-CoA + AMP + PPi  (cytosol)
   Genes: ACSS2
   Evidence: PMID 10843999, 11150295, 2884217, 4737256, 5995

4. MAR04133, EC 6.2.1.1
   acetate + ATP + H+ -> acetyl adenylate + PPi  (cytosol)
   Genes: ACSS2
   Evidence: PMID 10843999, 14086739, 238571, 2901103

5. MAR04108, EC 6.2.1.1
   acetyl adenylate + CoA -> acetyl-CoA + AMP + H+  (cytosol)
   Genes: ACSS2
   Evidence: PMID 10843999, 14086739, 238571, 2901103

6. MAR03907, EC 1.1.1.2
   ethanol + NADP+ -> acetaldehyde + H+ + NADPH  (cytosol)
   Genes: AKR1A1

7. MAR04137, EC 1.2.4.1, 2.3.1.12, 1.8.1.4, 1.2.1.51
   CoA + NAD+ + pyruvate -> acetyl-CoA + CO2 + NADH  (mitochondria)
   Genes: DLD and PDHX and (PDHA1 or PDHA2) and DLAT and PDHB
   Evidence: PMID 11079566, 2643922, 8548923, 2249846

8. MAR04281, EC 1.1.1.27
   H+ + NADH + pyruvate <-> L-lactate + NAD+  (peroxisome)
   Genes: LDHB or LDHA or UEVLD or LDHC or LDHAL6A or LDHAL6B
   Evidence: PMID 12042361, 17045662, 7449128, 9927705

9. MAR08357, EC 1.2.1.3
   acetaldehyde + H2O + NAD+ -> acetate + 2 H+ + NADH  (mitochondria)
   Genes: ALDH3A2 or ALDH2 or ALDH1B1 or ALDH9A1 or ALDH7A1 Closed in the default model.

10. MAR04099, EC 6.2.1.1
   acetate + ATP + CoA -> acetyl-CoA + AMP + PPi  (mitochondria)
   Genes: ACSS3 or ACSS1
   Evidence: PMID 10843999, 11150295, 2884217, 4737256, 5995 Closed in the default model.

11. MAR04360, EC 1.2.1.49
   H2O + methylglyoxal + NADP+ -> 2 H+ + NADPH + pyruvate  (cytosol)
   Genes: PTGR3
   Evidence: PMID 20958, 4383524, 4391087, 6014, 7107625, 7107626, 7144586, 7763257, 7993370

12. MAR04388, EC 1.1.1.27
   H+ + NADH + pyruvate -> L-lactate + NAD+  (cytosol)
   Genes: LDHB or LDHA or UEVLD or LDHC or LDHAL6A or LDHAL6B
   Evidence: PMID 12042361, 17045662, 7449128, 9927705 Closed in the default model.

13. MAR04363, EC 4.2.1.11
   2-phospho-D-glycerate <-> H2O + PEP  (cytosol)
   Genes: ENO1 or ENO3 or ENO2
   Evidence: PMID 3536714, 7357031

14. MAR04358, EC 2.7.1.40
   ADP + H+ + PEP -> ATP + pyruvate  (cytosol)
   Genes: PKM or TMEM54 or PKLR or HCN3
   Evidence: PMID 1009117, 7154942 Closed in the default model.

15. MAR04365, EC 5.4.2.11
   2-phospho-D-glycerate -> 3-phospho-D-glycerate  (cytosol)
   Genes: PGAM2 or PGAM1 or BPGM or PGAM4
   Evidence: PMID 2840859, 6322090, 9688259 Closed in the default model.

16. MAR04368, EC 2.7.2.3
   1,3-bisphospho-D-glycerate + ADP <-> 3-phospho-D-glycerate + ATP  (cytosol)
   Genes: CRISP3 or PGK1 or MIA3 or PGK2
   Evidence: PMID 367367, 4203909

17. MAR04370, EC 3.6.1.7
   1,3-bisphospho-D-glycerate + H2O -> 3-phospho-D-glycerate + H+ + Pi  (cytosol)
   Genes: ACYP1 or ACYP2

18. MAR04371, EC 5.4.2.1, 5.4.2.4
   1,3-bisphospho-D-glycerate -> 2,3-bisphospho-D-glycerate + H+  (cytosol)
   Genes: PGAM2 or PGAM1 or BPGM or PGAM4

19. MAR04372, EC 3.1.3.13
   2,3-bisphospho-D-glycerate + H2O -> 3-phospho-D-glycerate + Pi  (cytosol)
   Genes: BPGM

20. MAR04373, EC 1.2.1.12
   1,3-bisphospho-D-glycerate + H+ + NADH -> GAP + NAD+ + Pi  (cytosol)
   Genes: GAPDHS or GAPDH
   Evidence: PMID 12027953, 14993695, 3370218, 7144574 Closed in the default model.

21. MAR04375, EC 4.1.2.13
   DHAP + GAP -> fructose-1,6-bisphosphate  (cytosol)
   Genes: ALDOC or ALDOB or ALDOA or LOC112694756
   Evidence: PMID 10641038, 10797566, 12417303, 12676688, 1392515, 2752067 Closed in the default model.

22. MAR04377, EC 3.1.3.11
   fructose-1,6-bisphosphate + H2O -> fructose-6-phosphate + Pi  (cytosol)
   Genes: FBP2 or FBP1
   Evidence: PMID 15295071, 214743, 3032541 Closed in the default model.

23. MAR04379, EC 2.7.1.11
   ATP + fructose-6-phosphate -> ADP + fructose-1,6-bisphosphate + H+  (cytosol)
   Genes: PFKP or PFKL or PFKM
   Evidence: PMID 12049998, 5667967

24. MAR04301, EC 2.7.1.11
   fructose-6-phosphate + UTP -> fructose-1,6-bisphosphate + H+ + UDP  (cytosol)
   Genes: PFKP or PFKL or PFKM or CFAP410
   Evidence: PMID 11945275, 4276999

25. MAR04381, EC 5.3.1.9
   fructose-6-phosphate <-> glucose-6-phosphate  (cytosol)
   Genes: GPI
   Evidence: PMID 2272676, 2843500

26. MAR04396, EC 5.4.2.2, 5.4.2.5, 5.4.2.6, 5.2.2.2
   glucose-1-phosphate <-> glucose-6-phosphate  (cytosol)
   Genes: PGM1 or PGM5 or PGM2
   Evidence: PMID 600270

27. MAR07748, EC 5.3.1.9
   beta-D-glucose-6-phosphate <-> glucose-6-phosphate  (cytosol)
   Genes: GPI

28. MAR07749, EC 5.3.1.9
   beta-D-glucose-6-phosphate <-> fructose-6-phosphate  (cytosol)
   Genes: GPI

29. MAR04391, EC 5.3.1.1
   DHAP <-> GAP  (cytosol)
   Genes: TPI1
   Evidence: PMID 1168838, 15262334, 15522269, 1959537, 2339591

30. MAR04521, EC 3.1.3.9
   glucose-6-phosphate + H2O -> glucose + Pi  (endoplasmic reticulum)
   Genes: G6PC1 or G6PC3 or G6PC2
   Evidence: PMID 12101013, 12485600, 1662952, 6291517, 6321405, 6935637

31. MAR06410, EC 1.2.4.1
   H+ + lipoamide + pyruvate -> CO2 + S-acetyldihydrolipoamide  (mitochondria)
   Genes: (PDHA1 and PDHB) or (PDHA2 and PDHB)
   Evidence: PMID 18032470, 2323578, 2748588

32. MAR06412, EC 2.3.1.12
   CoA + S-acetyldihydrolipoamide -> acetyl-CoA + dihydrolipoamide  (mitochondria)
   Genes: (DLD and PDHA1 and DLAT and PDHB) or (DLD and DLAT and PDHA2 and PDHB)
   Evidence: PMID 12108679, 14741190

33. MAR07745, EC 5.1.3.3
   beta-D-glucose <-> glucose  (cytosol)
   Genes: GALM

34. MAR04394, EC 2.7.1.1, 2.7.1.2, 2.7.1.147
   ATP + glucose -> ADP + glucose-6-phosphate + H+  (cytosol)
   Genes: GCK or HKDC1 or HK1 or ADPGK or HK2 or HK3
   Evidence: PMID 16906315, 7061426, 7150652, 8717435 Closed in the default model.

35. MAR07746, EC 2.7.1.1, 2.7.1.2
   ATP + beta-D-glucose -> ADP + beta-D-glucose-6-phosphate + H+  (cytosol)
   Genes: GCK or HKDC1 or HK1 or HK2 or HK3 Closed in the default model.

36. MAR07747, EC 2.7.1.147
   ADP + beta-D-glucose -> AMP + beta-D-glucose-6-phosphate + H+  (cytosol)
   Genes: ADPGK

37. MAR08360, EC 1.11.1.6
   ethanol + H2O2 -> acetaldehyde + 2 H2O  (peroxisome)
   Genes: CAT

38. MAR08757
   ethanol + H+ + NADPH + O2 -> acetaldehyde + 2 H2O + NADP+  (cytosol)
   Genes: CYP2E1 Closed in the default model.

39. Glycerol-3-Phosphate Dehydrogenase (FAD), Mitochondrial (MAR01169), EC 1.1.99.5
   FAD [mitochondria] + sn-glycerol-3-phosphate [cytosol] -> DHAP [cytosol] + FADH2 [mitochondria]
   Genes: GPD2
   Evidence: PMID 11385633, 8549872 Closed in the default model.

40. MAR04355, EC 4.1.2.13
   DHAP + erythrose-4-phosphate -> sedoheptulose-1,7-bisphosphate  (cytosol)
   Genes: ALDOC or ALDOB or ALDOA or LOC112694756
   Evidence: PMID 10214945, 2198022, 4052378, 4084320, 6952783

Genes: ADHFE1, ADH6, PTGR3, ADH1A, ADH7, ADH1B, ADH5, ADH4, ADH1C, AKR1A1, ACSS2, ACSS3, ACSS1, DLD, PDHX, PDHA1, PDHA2, DLAT, PDHB, LDHB, LDHA, UEVLD, LDHC, LDHAL6A, LDHAL6B, ALDH3B1, ALDH3A1, ALDH3B2, ALDH1A3, ALDH3A2, ALDH2, ALDH1B1, ALDH9A1, ALDH7A1, PFKP, PFKL, PFKM, CFAP410, ALDOC, ALDOB, ALDOA, LOC112694756, PKM, TMEM54, PKLR, HCN3, ENO1, ENO3, ENO2, PGAM2, PGAM1, BPGM, PGAM4, CRISP3, PGK1, MIA3, PGK2, ACYP1, ACYP2, GAPDHS, GAPDH, FBP2, FBP1, GPI, TPI1, GCK, HKDC1, HK1, ADPGK, HK2, HK3, PGM1, PGM5, PGM2, G6PC1, G6PC3, G6PC2, GALM, CAT, CYP2E1, GPD2